Lysine biosynthesis in Ligilactobacillus salivarius
Subsystem of Lactobacillus salivarius strain AH4331 (Tjmoutinho/Lactobacillus), a genome-scale metabolic model of Ligilactobacillus salivarius. It holds 7 reactions and 4 genes.
The model file names no subsystems; reactions are grouped by the subsystem or pathway that their identifiers have in BiGG, VMH, KEGG or MetaCyc, so a group may be only a fragment of its pathway.

- H2O + N-acetyl-LL-2,6-diaminopimelate <=> Acetate + LL-2,6-Diaminopimelate in the cytosol. N6-Acetyl-LL-2,6-diaminoheptanedioate amidohydrolase (EC 3.5.1.47), encoded by 1624__SBML_DOTCSBML_DOT__peg_._445.
- LL-2,6-Diaminopimelate <=> meso-2,6-Diaminopimelate in the cytosol. LL-2,6-Diaminoheptanedioate 2-epimerase (EC 5.1.1.7), encoded by 1624__SBML_DOTCSBML_DOT__peg_._901.
- H+ + meso-2,6-Diaminopimelate <=> CO2 + L-Lysine in the cytosol. meso-2,6-diaminoheptanedioate carboxy-lyase (L-lysine-forming) (EC 4.1.1.20), encoded by 1624__SBML_DOTCSBML_DOT__peg_._1059.
- ATP + meso-2,6-Diaminopimelate + UDP-N-acetylmuramoyl-L-alanyl-D-glutamate => ADP + Phosphate + H+ + UDP-N-acetylmuramoyl-L-alanyl-D-gamma-glutamyl-meso-2-6-diaminopimelate in the cytosol. UDP-N-acetylmuramoyl-L-alanyl-D-glutamate:(L)-meso-2,6-diaminoheptanedioate gamma-ligase (ADP-forming) (EC 6.3.2.13), no gene assigned.
- ATP + Ala-Ala + UDP-N-acetylmuramoyl-L-alanyl-D-gamma-glutamyl-meso-2-6-diaminopimelate => ADP + Phosphate + H+ + UDP-N-acetylmuramoyl-L-alanyl-D-glutamyl-6-carboxy-L-lysyl-D-alanyl- D-alanine in the cytosol. UDP-N-acetylmuramoyl-L-alanyl-D-glutamyl-meso-2,6-diaminoheptanedioate:D-alanyl-D-alanine ligase(ADP-forming) (EC 6.3.2.10, 6.3.2.15), no gene assigned.
- L-2-Amino-6-oxopimelate => H2O + H+ + tetrahydrodipicolinate in the cytosol. rxn03012 (EC 3.5.99.-), no gene assigned.
- H2O + Acetyl-CoA + tetrahydrodipicolinate <=> CoA + L-2-Acetamido-6-oxopimelate in the cytosol. Acetyl-CoA:L-2,3,4,5-tetrahydrodipicolinate N2-acetyltransferase (EC 2.3.1.89), encoded by 1624__SBML_DOTCSBML_DOT__peg_._444.